A KEGG organism pathway
Organism: Nocardiopsis sp. M1B1
Derived from the reference map by orthology, which does not show that the pathway is active here.
Only part of this genome's gene assignments is listed here.

[Reactions]
* (R)-Methylmalonyl-CoA <=> Succinyl-CoA (R00833, EC 5.4.99.2). Catalysed by methylmalonyl-CoA mutase: scpA (ACSTA4_01690).
* Glycine => Ammonia. Glycine + Tetrahydrofolate + NAD+ <=> 5,10-Methylenetetrahydrofolate + Ammonia + CO2 + NADH + H+ (R01221, EC 1.4.1.27). Catalysed by dihydrolipoyl dehydrogenase: lpdA (ACSTA4_00940), lpdA (ACSTA4_08960); glycine cleavage system T protein (aminomethyltransferase): gcvT (ACSTA4_06030).
* Formyl-CoA => Oxalyl-CoA + Formate. Formyl-CoA + Oxalate <=> Formate + Oxalyl-CoA (R07290, EC 2.8.3.16). Catalysed by formyl-CoA transferase: frc (ACSTA4_25720).
* N-Formylderivatives => Formate. 10-Formyltetrahydrofolate + H2O <=> Formate + Tetrahydrofolate (R00944, EC 3.5.1.10). Catalysed by formyltetrahydrofolate deformylase: purU (ACSTA4_05925).

This pathway is Glyoxylate and dicarboxylate metabolism - Nocardiopsis sp. M1B1.
KEGG pathway nocm00630
Class: Metabolism > Carbohydrate metabolism
